Biosynthesis of vancomycin group antibiotics in Roseburia faecis (metagenomic species pangenome msp_0015)
Subsystem of Gut microbiome atlas model msp_0015, a genome-scale metabolic model of Roseburia faecis (metagenomic species pangenome msp_0015). It holds 3 reactions.
The model file names no subsystems; reactions are grouped by the subsystem or pathway that their identifiers have in BiGG, VMH, KEGG or MetaCyc, so a group may be only a fragment of its pathway.

1. rxn04475, EC 2.6.1.103
   L-Tyrosine + 4-Hydroxybenzoylformate <=> p-hydroxyphenylpyruvate + L-4-Hydroxyphenylglycine  (cytosol)

2. rxn04480
   H+ + Pyridoxamine phosphate + dTDP 1-ester with (6R)-5,6-dihydro-4-hydroxy-6-methyl-5-oxo-2H-pyran <=> Pyridoxal phosphate + dTDP-3-amino-2,3,6-trideoxy-D-threo-hexopyranos-4-ulose  (cytosol)

3. rxn04483
   Pyridoxamine phosphate + 3,5-Dihydroxyphenylglyoxylate <=> Pyridoxal phosphate + 3,5-Dihydroxy-phenylglycine  (cytosol)